One subsystem of iSS1393 (opencobra/cobratoolbox), a genome-scale metabolic model of Mus musculus: 8 reactions and 3 genes.

reaction | equation | compartment | EC | gene rule | PMID
Itaconate--CoA ligase (GDP-forming), mitochondrial | CoA + GTP + itaconate(2-) <=> phosphate + GDP + itaconyl-CoA(5-) | mitochondrion | 6.2.1.4 | Suclg2 and Suclg1 | -
L-Citramalyl-CoA hydro-lyase, mitochondrial | H2O + itaconyl-CoA(5-) <=> (3S)-citramalyl-CoA(5-) | mitochondrion | 4.2.1.56 | - | -
L-Citramalyl-CoA pyruvate-lyase | (3S)-citramalyl-CoA(5-) => pyruvate + Acetyl-CoA | mitochondrion | 4.1.3.25 | - | -
methylglutaconase, mitochondrial | (3S)-citramalyl-CoA(5-) <=> H2O + Mesaconyl-CoA | mitochondrion | - | - | -
mesaconate--CoA ligase (ADP-forming), mitochondrial | CoA + ATP(4-) + Mesaconate <=> ADP + phosphate + Mesaconyl-CoA | mitochondrion | - | Suclg1 and Sucla2 | -
mesaconate--CoA ligase (GDP-forming) | CoA + GTP + Mesaconate <=> phosphate + GDP + Mesaconyl-CoA | mitochondrion | - | Suclg2 and Suclg1 | -
Mesaconyl-CoA pyruvate-lyase | H2O + Mesaconyl-CoA => pyruvate + Acetyl-CoA | mitochondrion | - | - | -
Itaconate--CoA ligase (ADP-forming), mitochondrial | CoA + ATP(4-) + itaconate(2-) <=> ADP + phosphate + itaconyl-CoA(5-) | mitochondrion | 6.2.1.5 | Suclg1 and Sucla2 | -

Subsystem: C5-Branched dibasic acid metabolism